Organism: Saccharomyces cerevisiae
Category: Metabolic

Reactions:
1. Hydrogen Ion + Glycerone phosphate + NADPH => NADP + Glycerol 3-phosphate
2. (2E)-Hexadecenoyl-CoA + Glycerol 3-phosphate => Coenzyme A + 1-palmitoylglycerol 3-phosphate; catalysed by Glycerol-3-phosphate O-acyltransferase (GPT2, SCT1)
3. Palmityl-CoA + 1-palmitoylglycerol 3-phosphate => Coenzyme A + PA(14:1(9Z)/14:1(11Z)); catalysed by oleoyl-CoA: lysophosphatidate acyltransferase (LOA1, ALE1, TGL4, SLC1, TGL5)
4. Transport: PA(14:1(9Z)/14:1(11Z)) [Endoplasmic Reticulum] => PA(14:1(9Z)/14:1(11Z)) [Mitochondrial Outer Membrane]; transporter: ERMES COMPLEX (MMM1, MDM12, MDM10, MDM34)
5. Transport: PA(14:1(9Z)/14:1(11Z)) [Mitochondrial Outer Membrane] => PA(14:1(9Z)/14:1(11Z)) [Inner Membrane]; transporter: Ups1/Mdm35p heterodimer (UPS1, MDM35)
6. Cytidine triphosphate + Hydrogen Ion + PA(14:1(9Z)/14:1(11Z)) => CDP-DG(14:1(9Z)/14:1(11Z)) + Pyrophosphate; catalysed by Phosphatidate cytidylyltransferase (CDS1, TAM41); EC 2.7.7.41
7. CDP-DG(14:1(9Z)/14:1(11Z)) + Glycerol 3-phosphate => Cytidine monophosphate + PGP(16:0/16:0) + Hydrogen Ion; catalysed by CDP-diacylglycerol--glycerol-3-phosphate 3-phosphatidyltransferase (PGS1); EC 2.7.8.5
8. Water + PGP(16:0/16:0) => PG(16:0/16:0) + Phosphate; catalysed by Phosphatidylglycerophosphatase GEP4, mitochondrial (GEP4); EC 3.1.3.27
9. PG(16:0/16:0) + CDP-DG(16:1(9Z)/24:1(9Z)) => Cytidine monophosphate + CL(14:1(9Z)/14:1(11Z)/16:1(9Z)/24:1(9Z)) + Hydrogen Ion; catalysed by Cardiolipin synthase (CMP-forming) (CRD1); EC 2.7.8.41
10. CL(14:1(9Z)/14:1(11Z)/16:1(9Z)/24:1(9Z)) => CL(14:1(9Z)/14:1(11Z)/16:1(9Z)/24:1(9Z)) (the change is not specified)
11. CL(14:1(9Z)/14:1(11Z)/16:1(9Z)/24:1(9Z)) => 1-MLCL(0:0/16:0/16:0/16:0); catalysed by lipase Cldp1 (CENPK1137D_3078)
12. 1-MLCL(0:0/16:0/16:0/16:0) => 2-MLCL(16:0/16:0/16:0/0:0)
13. 2-MLCL(16:0/16:0/16:0/0:0) => 2-MLCL(16:0/16:0/16:0/0:0) (the change is not specified)
14. 2-MLCL(16:0/16:0/16:0/0:0) => CL(14:1(9Z)/14:1(11Z)/16:1(9Z)/24:1(9Z)); catalysed by transacylase Taz1p (CENPK1137D_1833)

Proteins:
Glycerol-3-phosphate O-acyltransferase 2 (GPT2, P36148); Glycerol-3-phosphate O-acyltransferase 1 (SCT1, P32784); acyl-CoA:lyso-phospholipid acyltransferase (ALE1, Q08548); Probable 1-acyl-sn-glycerol-3-phosphate acyltransferase (SLC1, P33333); Lipase 4 (TGL4, P36165); Lysophosphatidic acid:oleoyl-CoA acyltransferase 1 (LOA1, Q06508); Lipase 5 (TGL5, Q12043); CDP-diacylglycerol--glycerol-3-phosphate 3-phosphatidyltransferase (PGS1, P25578); Phosphatidate cytidylyltransferase, mitochondrial (TAM41, P53230); Phosphatidylglycerophosphatase GEP4, mitochondrial (GEP4, P38812); Protein UPS1, mitochondrial (UPS1, Q05776); Mitochondrial distribution and morphology protein 34 (MDM34, P53083); Phosphatidate cytidylyltransferase (CDS1, P38221); Mitochondrial distribution and morphology protein 35 (MDM35, O60200); Maintenance of mitochondrial morphology protein 1 (MMM1, P41800); Mitochondrial distribution and morphology protein 10 (MDM10, P18409); Mitochondrial distribution and morphology protein 12 (MDM12, Q92328); Cardiolipin synthase (CMP-forming) (CRD1, Q07560); lipase Cldp1 (CENPK1137D_3078, N1P9W4); transacylase Taz1p (CENPK1137D_1833, N1NWI7)

Metabolites:
(2E)-Hexadecenoyl-CoA; 1-MLCL(0:0/16:0/16:0/16:0); 1-palmitoylglycerol 3-phosphate; 2-MLCL(16:0/16:0/16:0/0:0); CDP-DG(14:1(9Z)/14:1(11Z)); CDP-DG(16:1(9Z)/24:1(9Z)); CL(14:1(9Z)/14:1(11Z)/16:1(9Z)/24:1(9Z)); Coenzyme A; Cytidine monophosphate; Cytidine triphosphate; Glycerol 3-phosphate; Glycerone phosphate; Hydrogen Ion; NADP; NADPH; PA(14:1(9Z)/14:1(11Z)); PG(16:0/16:0); PGP(16:0/16:0); Palmityl-CoA; Phosphate; Pyrophosphate; Water

Summary:
The biosynthesis of cardiolipin (CL) begins in the endoplasmic reticulum. Glycerone phosphate interacts with an NADPH resulting in the release of NADP and glycerol 3-phosphate. Glycerol 3-phosphate reacts with glycerol-3-phosphate O-acyltransferase resulting in the release of 1-acyl-sn-glycerol 3-phosphate (lysophosphatidic acid or LysoPA). The resulting compound reacts with an acyl-CoA via lysophosphatidate acyltransferase, resulting in the release of a phosphatidic acid (PA or 1,2-diacyl-sn-glycerol 3-phosphate). Phosphatidic acid is transported to the mitochondrial outer membrane. Once in, it gets transported into the mitochondrial inner membrane. The phosphatidic acid reacts with cytidine triphosphate through a phosphatidate cytidyltransferase resulting in the release of a CDP-diacylglycerol (CDP-DG). The resulting compound reacts with a glycerol 3-phosphate through a CDP-diacylglycerol-glycerol-3-phosphate 3-phosphatidyltransferase resulting in the release of cytidine monophosphate and phosphatidylglycerophosphate (PGP). PGP reacts with phosphatidylglycerophosphatase GEP4 resulting in the release of phosphatidylglycerol (PG). PG reacts with a CDP-DG through a cardiolipin synthase resulting in the release of CL and cytidine monophosphate. Cardiolipin remodelling begins with the removal of an acyl chain to form 1-monolysocardiolipin (1-MLCL) via the lipase Cld1p. This is followed by the enzyme Taz1p transferring an acyl chain from a phospholipid (e.g. phosphatidylcholine) to reform cardiolipin.

Pathway: Cardiolipin Biosynthesis CL(14:1(9Z)/14:1(11Z)/16:1(9Z)/24:1(9Z)) (SMP0009599, PW010457)